Lactobacillus crispatus strain VMC7 (Tjmoutinho/Lactobacillus): Fructose and mannose metabolism
Organism: Lactobacillus crispatus
6 reactions and 10 genes.
The model file names no subsystems; reactions are grouped by the subsystem or pathway that their identifiers have in BiGG, VMH, KEGG or MetaCyc, so a group may be only a fragment of its pathway.

1. ATP:6-deoxy-L-galactose 1-phosphotransferase (rxn02262_c), EC 2.7.1.52
   ATP + L-Fucose <-> ADP + H+ + L-Fucose 1-phosphate  (cytosol)
   Genes: 47770__SBML_DOT SBML_DOT__peg_._1895

2. ATP:D-fructose 1-phosphotransferase (rxn00627_c), EC 2.7.1.3
   ATP + D-Fructose <-> ADP + H+ + D-fructose-1-phosphate  (cytosol)
   Genes: 47770__SBML_DOT SBML_DOT__peg_._15 or 47770__SBML_DOT SBML_DOT__peg_._970

3. ATP:D-fructose-1-phosphate 6-phosphotransferase (rxn01492_c), EC 2.7.1.56
   ATP + D-fructose-1-phosphate <-> ADP + H+ + D-fructose-1,6-bisphosphate  (cytosol)
   Genes: 47770__SBML_DOT SBML_DOT__peg_._1895 or 47770__SBML_DOT SBML_DOT__peg_._1557

4. D-Fructose 1-phosphate D-glyceraldehyde-3-phosphate-lyase (rxn01870_c), EC 4.1.2.13
   D-fructose-1-phosphate <-> Glycerone-phosphate + D-Glyceraldehyde  (cytosol)
   Genes: 47770__SBML_DOT SBML_DOT__peg_._410

5. L-Rhamnulose-1-phosphate lactaldehyde-lyase (rxn01621_c), EC 4.1.2.19
   L-Rhamnulose 1-phosphate <-> Glycerone-phosphate + L-Lactaldehyde  (cytosol)
   Genes: 47770__SBML_DOT SBML_DOT__peg_._2093 or 47770__SBML_DOT SBML_DOT__peg_._2190 or 47770__SBML_DOT SBML_DOT__peg_._984

6. ATP:D-glyceraldehyde 3-phosphotransferase (rxn00780_c), EC 2.7.1.28
   ATP + D-Glyceraldehyde <-> ADP + H+ + Glyceraldehyde3-phosphate  (cytosol)
   Genes: 47770__SBML_DOT SBML_DOT__peg_._1234